One subsystem of AGORA 1.03 Dialister succinatiphilus YIT 11850, a genome-scale metabolic model of Dialister succinatiphilus YIT 11850: 146 reactions and 105 genes.

- ATP + H2O -> ADP + H+ + phosphate in the cytosol. Demand for ATP, Cytosolic, no gene assigned.
- Pimelate <-> in the extracellular space. Pimelate exchange, encoded by 742743.3.peg.1029.
- -> DNA replication in the cytosol. DNA replication, encoded by g.27482.CDS.737 and g.27482.CDS.245 and g.27482.CDS.1823 and g.27482.CDS.828 and g.27482.CDS.1026 and (g.27482.CDS.1278 or g.27482.CDS.1725) and g.27482.CDS.2144 and g.27482.CDS.379 and unknown genes and g.27482.CDS.787 and g.27482.CDS.1509 and unknown genes and g.27482.CDS.1012 and unknown genes and g.27482.CDS.2012 and g.27482.CDS.1942 and (g.27482.CDS.1217 or g.27482.CDS.600 or g.27482.CDS.843 or g.27482.CDS.1871) and g.27482.CDS.1145 and g.27482.CDS.172 and g.27482.CDS.1556.
- -> Protein biosynthesis in the cytosol. Protein biosynthesis, encoded by g.27482.CDS.1695 and g.27482.CDS.1376 and g.27482.CDS.1685 and g.27482.CDS.119 and unknown gene and g.27482.CDS.1423 and g.27482.CDS.1222 and g.27482.CDS.1292 and g.27482.CDS.1628 and g.27482.CDS.1187 and unknown gene and g.27482.CDS.49 and g.27482.CDS.375 and g.27482.CDS.573 and g.27482.CDS.1349 and g.27482.CDS.2074 and g.27482.CDS.331 and unknown gene and g.27482.CDS.231 and g.27482.CDS.612 and g.27482.CDS.389 and unknown gene and g.27482.CDS.1342 and g.27482.CDS.1150 and g.27482.CDS.1706 and g.27482.CDS.1861 and g.27482.CDS.735 and g.27482.CDS.1087 and g.27482.CDS.604 and g.27482.CDS.349 and g.27482.CDS.491 and g.27482.CDS.1878 and g.27482.CDS.1356 and g.27482.CDS.188 and g.27482.CDS.1113 and g.27482.CDS.271 and g.27482.CDS.1257 and g.27482.CDS.540 and g.27482.CDS.1532 and g.27482.CDS.368 and g.27482.CDS.1602 and g.27482.CDS.602 and g.27482.CDS.923 and g.27482.CDS.1496 and g.27482.CDS.1754 and unknown gene and g.27482.CDS.1817 and g.27482.CDS.935 and g.27482.CDS.285 and g.27482.CDS.14 and g.27482.CDS.281 and g.27482.CDS.1109 and unknown gene and g.27482.CDS.1000 and g.27482.CDS.114 and g.27482.CDS.1269 and g.27482.CDS.1460 and g.27482.CDS.228 and g.27482.CDS.1372 and g.27482.CDS.641 and g.27482.CDS.134 and unknown gene and g.27482.CDS.1054 and g.27482.CDS.1575 and g.27482.CDS.1780 and g.27482.CDS.421 and g.27482.CDS.1499 and g.27482.CDS.1011 and g.27482.CDS.223 and g.27482.CDS.1461 and g.27482.CDS.487 and g.27482.CDS.609 and g.27482.CDS.522 and g.27482.CDS.805 and g.27482.CDS.1604 and g.27482.CDS.1768 and g.27482.CDS.1901.
- -> RNA transcription in the cytosol. RNA transcription, encoded by g.27482.CDS.1708 and g.27482.CDS.1295 and unknown gene and g.27482.CDS.1954 and g.27482.CDS.1596 and (g.27482.CDS.370 or g.27482.CDS.1392) and g.27482.CDS.181 and g.27482.CDS.2124 and g.27482.CDS.1537 and (g.27482.CDS.55 or g.27482.CDS.1964) and unknown gene and g.27482.CDS.1384 and g.27482.CDS.397.
Boundary reactions, cytosol, both ways: 4,5-dihydroxy-2,3-pentanedione; Produced biomass.
Boundary reactions, cytosol, leaves the system: L-homocysteine.
Boundary reactions, extracellular space, both ways: meso-2,6-Diaminoheptanedioate; 2-Demethylmenaquinone 8; 2-Oxobutanoate; 3-methyl-2-oxopentanoate; Malonate; L-cysteate(1-); acetate; acetaldehyde; N-acetyl-D-glucosamine; Adenine; Adenosylcobalamin; D-alanine; L-alanine; L-alanyl-L-aspartate; L-alanyl-L-glutamine; L-alanyl-L-glutamate; L-alanylglycine; L-alanyl-L-histidine; L-alanyl-L-leucine; L-alanyl-L-threonine; AMP; Arbutin; L-asparagine; L-aspartate(1-); Biotin; butanesulfonate; calcium(2+); Cob(I)alamin; Cob(II)alamin; Cadmium; L-cysteinylglycine; Chloride; carbon dioxide; Co2+; chromate; cytosine; Cu2+; L-cysteine; Cytidine; 2-deoxyadenosine; Deoxycytidine; Deoxyguanosine; 2-deoxy-D-ribose; ethanesulfonate; ethanol; Fe2+; Fe3+; Folate; Formate; D-Fructose; Fumarate; galactitol; D-Glucosamine; glycolaldehyde; D-glucose; L-glutamine; L-glutamate(1-); Glycine; Glycyl-L-asparagine; Glycyl-L-aspartate; Glycerol; Gly-Cys; Glycyl-L-glutamine; Glycyl-L-glutamate; Glycylleucine; Glycyl-L-methionine; Glycylphenylalanine; Glycylproline; Glycyl-L-tyrosine; Guanine; proton; Hydrogen; Water; hexanesulfonate; Hg2+; L-histidine; Hypoxanthine; L-isoleucine; Isethionic acid; potassium; (S)-lactate; L-leucine; L-lysinium(1+); Maltose; D-Mannose; D-Methionine; L-methionine; L-methionyl-L-alanine; L-methionine-R-sulfoxide; L-Methionine Sulfoxide; magnesium; Mn2+; D-Mannitol; 3-(n-Morpholino)Propanesulfonic Acid; Menaquinone 8; methanesulfonate; Nitrogen; Sodium; Nicotinate; Ammonium; O2; octadecanoate (n-C18:0); Ornithine; Lead; L-phenylalanine; Protoheme; hydrogenphosphate; propionate; Diphosphate; L-proline; Putrescine; Pyridoxamine; Pyridoxal; Pyridoxine; Ubiquinone-8; D-ribose; Salicin; D-glucitol; D-serine; L-serine; Siroheme; sulfate; Spermidine; Succinate; Sucrose; sulfoacetate; Taurine; Thiamin; L-threonine; Thymidine; Trehalose; tetradecanoate (n-C14:0); L-tyrosine; uracil; Uridine; L-valine; Xanthine; Zinc.

Subsystem: Exchange/demand reaction